Transport in Rhodococcus fascians D188
Subsystem of EMBL GEMs Rhodococcus fascians D188, a genome-scale metabolic model of Rhodococcus fascians D188. It holds 96 reactions and 92 genes.
The model file names no subsystems; reactions are grouped by the subsystem or pathway that their identifiers have in BiGG, VMH, KEGG or MetaCyc, so a group may be only a fragment of its pathway.

1. 2 Phosphoglycolate transport inout via proton symport (2PGLYCt6)
   H+ [extracellular space] + 2-Phosphoglycolate [extracellular space] <-> 2-Phosphoglycolate [cytosol] + H+ [cytosol]

2. L arabinitol transport via passive diffusion (ABTt_1)
   L Arabinitol [extracellular space] <-> L Arabinitol [cytosol]

3. ACYSBMNt
   Acetyl-cystine-bimane [cytosol] <-> Acetyl-cystine-bimane [extracellular space]

4. Adenosine transport in via proton symport (ADNt2)
   Adenosine [extracellular space] + H+ [extracellular space] -> Adenosine [cytosol] + H+ [cytosol]
   Genes: WP_032384072.1

5. Agmatine/putrescine antiporter (periplasm) (AGMPTRCtpp)
   Putrescine [cytosol] + Agmatine [periplasm] <-> Agmatine [cytosol] + Putrescine [periplasm]
   Genes: WP_032381729.1

6. L-arabinose transport via proton symport (ARBt2r)
   L-Arabinose [extracellular space] + H+ [extracellular space] <-> L-Arabinose [cytosol] + H+ [cytosol]
   Genes: WP_032384037.1

7. L asparagine reversible transport via proton symport (ASNt2r)
   L-Asparagine [extracellular space] + H+ [extracellular space] <-> L-Asparagine [cytosol] + H+ [cytosol]
   Genes: J2S65_RS00355 [WP_027498447_1]

8. BMNt
   Bimane [cytosol] <-> Bimane [extracellular space]

9. Butanediol transport inout via proton symport (BTDt6_RR)
   H+ [extracellular space] + R R 2 3 Butanediol [extracellular space] -> H+ [cytosol] + R R 2 3 Butanediol [cytosol]

10. Butanesulfonate transport via ABC system (BUTSabc)
   ATP [cytosol] + H2O [cytosol] + Butanesulfonate [extracellular space] -> ADP [cytosol] + H+ [cytosol] + Phosphate [cytosol] + Butanesulfonate [cytosol]

11. Cadmium transport out via ABC system (CD2abc1), EC 3.6.3.46
   ATP [cytosol] + Cadmium [cytosol] + H2O [cytosol] -> ADP [cytosol] + H+ [cytosol] + Phosphate [cytosol] + Cadmium [extracellular space]
   Genes: WP_052054841.1 or WP_080729988.1

12. Choline transport via ABC system (CHLabc)
   ATP [cytosol] + H2O [cytosol] + Choline [extracellular space] -> ADP [cytosol] + Choline [cytosol] + H+ [cytosol] + Phosphate [cytosol]
   Genes: WP_032365390.1 and WP_032365391.1 and J2S65_RS23415 [WP_032365502_1] and WP_032382479.1

13. Citrate transport in via Mg complex (CITt10)
   Citrate [extracellular space] + H+ [extracellular space] + Magnesium [extracellular space] -> Citrate [cytosol] + H+ [cytosol] + Magnesium [cytosol]
   Genes: WP_032381604.1

14. Citrate transport in via Mn complex (CITt11)
   Citrate [extracellular space] + H+ [extracellular space] + Mn2+ [extracellular space] -> Citrate [cytosol] + H+ [cytosol] + Mn2+ [cytosol]
   Genes: WP_032381604.1

15. Citrate transport in via Ni complex (CITt12)
   Citrate [extracellular space] + H+ [extracellular space] + Nickel [extracellular space] -> Citrate [cytosol] + H+ [cytosol] + Nickel [cytosol]
   Genes: WP_032381604.1

16. Citrate transport in via Ca complex (CITt14)
   Calcium [extracellular space] + Citrate [extracellular space] + H+ [extracellular space] -> Calcium [cytosol] + Citrate [cytosol] + H+ [cytosol]
   Genes: WP_032381604.1

17. Chloride transport via proton antiport (2:1) (periplasm) (CLt3r_2)
   H+ [cytosol] + 2 Chloride [extracellular space] <-> 2 Chloride [cytosol] + H+ [extracellular space]

18. Cytosine transport in via proton symport (CSNt2)
   Cytosine [extracellular space] + H+ [extracellular space] -> Cytosine [cytosol] + H+ [cytosol]
   Genes: WP_032384072.1 or WP_052054963.1

19. Diacetyl transport out via proton antiport (DACTt3)
   H+ [extracellular space] + Diacetyl [cytosol] -> H+ [cytosol] + Diacetyl [extracellular space]

20. Dodecanoate transport via proton symport (DDCAt2pp)
   Dodecanoate (n-C12:0) [periplasm] + H+ [periplasm] -> Dodecanoate (n-C12:0) [cytosol] + H+ [cytosol]
   Genes: WP_080730155.1

21. Ethanolamine transport inout via proton symport (ETHAt6)
   Ethanolamine [extracellular space] + H+ [extracellular space] -> Ethanolamine [cytosol] + H+ [cytosol]
   Genes: WP_032383547.1

22. Ethanesulfonate transport via ABC system (ETHSabc)
   ATP [cytosol] + H2O [cytosol] + Ethanesulfonate [extracellular space] -> ADP [cytosol] + H+ [cytosol] + Phosphate [cytosol] + Ethanesulfonate [cytosol]

23. Iron (II) transport via ABC system (FE2abc)
   ATP [cytosol] + H2O [cytosol] + Fe2+ [extracellular space] -> ADP [cytosol] + Fe2+ [cytosol] + H+ [cytosol] + Phosphate [cytosol]
   Genes: obgE [WP_032368196_1] or (WP_052054623.1 and WP_052054652.1) or (WP_032381624.1 and WP_032381799.1 and WP_052054653.1)

24. Iron (III) transport via ABC system (FE3abc), EC 3.6.3.30
   ATP [cytosol] + H2O [cytosol] + Fe3+ [extracellular space] -> ADP [cytosol] + Fe3+ [cytosol] + H+ [cytosol] + Phosphate [cytosol]
   Genes: WP_052054623.1 and WP_052054652.1

25. Ferric iron uptake, plasma membrane (FE3t)
   Fe3+ [extracellular space] -> Fe3+ [cytosol]
   Genes: WP_032373011.1 and WP_032381761.1 and WP_080729979.1

26. Folate transport via proton simport (FOLt)
   H+ [extracellular space] + Folate [extracellular space] <-> H+ [cytosol] + Folate [cytosol]

27. D-fructose transport via PEP:Pyr PTS (FRUpts)
   Phosphoenolpyruvate [cytosol] + D-Fructose [extracellular space] -> D-Fructose 1-phosphate [cytosol] + Pyruvate [cytosol]
   Genes: WP_032383683.1 or (WP_032383683.1 and WP_032383688.1)

28. D-fructose transport in via proton symport (periplasm) (FRUt3)
   D-Fructose [periplasm] + H+ [periplasm] -> D-Fructose [cytosol] + H+ [cytosol]
   Genes: J2S65_RS23015 [WP_027497956_1]

29. Fumarate reversible transport via symport (FUMt2r)
   Fumarate [extracellular space] + H+ [extracellular space] <-> Fumarate [cytosol] + H+ [cytosol]
   Genes: WP_032381628.1 or WP_052055108.1 or WP_080730092.1

30. D galactose transport in via proton symport (GALt2)
   D-Galactose [extracellular space] + H+ [extracellular space] -> D-Galactose [cytosol] + H+ [cytosol]
   Genes: WP_032384037.1 or WP_052054567.1

31. D-galacturonate transport via proton symport, reversible (GALURt2r)
   D-Galacturonate [extracellular space] + H+ [extracellular space] <-> D-Galacturonate [cytosol] + H+ [cytosol]
   Genes: WP_032382345.1

32. D-glucose transport via ABC system (GLCabc), EC 3.6.3.17
   ATP [cytosol] + H2O [cytosol] + D-Glucose [extracellular space] -> ADP [cytosol] + D-Glucose [cytosol] + H+ [cytosol] + Phosphate [cytosol]
   Genes: WP_027498036.1 and J2S65_RS23485 [WP_027498037_1] and WP_027498038.1

33. D-gluconate transport via proton symport, reversible (GLCNt2r)
   D-Gluconate [extracellular space] + H+ [extracellular space] <-> D-Gluconate [cytosol] + H+ [cytosol]
   Genes: WP_032381826.1 or WP_032383337.1

34. D-glucuronate transport via proton symport, reversible (GLCURt2r)
   D-Glucuronate [extracellular space] + H+ [extracellular space] <-> D-Glucuronate [cytosol] + H+ [cytosol]
   Genes: WP_032382345.1

35. L-glutamate transport via ABC system (GLUabc), EC 3.6.3.21
   ATP [cytosol] + H2O [cytosol] + L-Glutamate [extracellular space] -> ADP [cytosol] + L-Glutamate [cytosol] + H+ [cytosol] + Phosphate [cytosol]
   Genes: WP_032383842.1 and J2S65_RS23535 [WP_051365249_1]

36. L glutamate transport via proton symport  reversible (GLUt2r)
   L-Glutamate [extracellular space] + H+ [extracellular space] <-> L-Glutamate [cytosol] + H+ [cytosol]
   Genes: J2S65_RS21820 [WP_027497711_1]

37. Na+/glutamate symport (GLUt4)
   L-Glutamate [extracellular space] + Sodium [extracellular space] -> L-Glutamate [cytosol] + Sodium [cytosol]
   Genes: J2S65_RS21820 [WP_027497711_1]

38. Glycerol 3 phosphate transport in via proton symport (GLY3Pt2)
   Glycerol 3-phosphate [extracellular space] + H+ [extracellular space] -> Glycerol 3-phosphate [cytosol] + H+ [cytosol]
   Genes: WP_032382680.1

39. Glycine betaine transport via ABC system (GLYBabc)
   ATP [cytosol] + H2O [cytosol] + Glycine betaine [extracellular space] -> ADP [cytosol] + Glycine betaine [cytosol] + H+ [cytosol] + Phosphate [cytosol]
   Genes: WP_032365390.1 and WP_032365391.1 and J2S65_RS23415 [WP_032365502_1] and WP_032382479.1

40. Glycine betaine transport via proton symport, reversible (GLYBt2r)
   Glycine betaine [extracellular space] + H+ [extracellular space] <-> Glycine betaine [cytosol] + H+ [cytosol]
   Genes: J2S65_RS03280 [WP_080730000_1]

41. Sn-Glycerol 3-phosphate transport via ABC system (GLYC3Pabc), EC 3.6.3.20
   ATP [cytosol] + H2O [cytosol] + Glycerol 3-phosphate [extracellular space] -> ADP [cytosol] + Glycerol 3-phosphate [cytosol] + H+ [cytosol] + Phosphate [cytosol]
   Genes: WP_032375044.1 and WP_032382358.1 and WP_032382359.1 and WP_032382360.1

42. Glycerol-3-phosphate : phosphate antiporter (GLYC3Pt6)
   Phosphate [cytosol] + Glycerol 3-phosphate [extracellular space] -> Glycerol 3-phosphate [cytosol] + Phosphate [extracellular space]
   Genes: WP_032382680.1

43. Glycerol transport via uniport (facilitated diffusion) (GLYCt1)
   Glycerol [extracellular space] -> Glycerol [cytosol]
   Genes: J2S65_RS02920 [WP_027494674_1]

44. Hexadecanoate transport via proton symport (HDCAt2pp)
   H+ [periplasm] + Hexadecanoate (n-C16:0) [periplasm] -> H+ [cytosol] + Hexadecanoate (n-C16:0) [cytosol]
   Genes: WP_027495619.1

45. Hexanesulfonate transport via ABC system (HEXSabc)
   ATP [cytosol] + H2O [cytosol] + Hexanesulfonate [extracellular space] -> ADP [cytosol] + H+ [cytosol] + Phosphate [cytosol] + Hexanesulfonate [cytosol]

46. Mercury transport (HGt)
   Hg2+ [extracellular space] <-> Hg2+ [cytosol]
   Genes: J2S65_RS25015 [WP_027498341_1]

47. Ydroxyphenylacetate transport in via proton symporter (HPACt2r)
   H+ [extracellular space] + 4-Hydroxyphenylacetate [extracellular space] <-> H+ [cytosol] + 4-Hydroxyphenylacetate [cytosol]
   Genes: WP_032381350.1

48. Isocitrate transport in via Mg complex (ICITt10)
   H+ [extracellular space] + Magnesium [extracellular space] + Isocitrate [extracellular space] -> H+ [cytosol] + Isocitrate [cytosol] + Magnesium [cytosol]
   Genes: WP_032381604.1

49. Inosine transport in via proton symport (INSt2)
   H+ [extracellular space] + Inosine [extracellular space] -> H+ [cytosol] + Inosine [cytosol]
   Genes: WP_032384072.1

50. Isethionate transport via ABC system (ISTNTabc)
   ATP [cytosol] + H2O [cytosol] + Isethionate [extracellular space] -> ADP [cytosol] + H+ [cytosol] + Phosphate [cytosol] + Isethionate [cytosol]

51. L-leucine transport in via sodium symport (LEUt4rpp)
   L-Leucine [periplasm] + Sodium [periplasm] <-> L-Leucine [cytosol] + Sodium [cytosol]

52. L LACt3 (L_LACt3)
   L-Lactate [cytosol] + H+ [extracellular space] -> H+ [cytosol] + L-Lactate [extracellular space]
   Genes: WP_032381901.1

53. L lysine transport out via proton antiport reversible (LYSt3r)
   L-Lysine [cytosol] + H+ [extracellular space] -> H+ [cytosol] + L-Lysine [extracellular space]
   Genes: WP_032382411.1

54. L malate reversible transport via proton symport (MALt2r)
   H+ [extracellular space] + L-Malate [extracellular space] <-> H+ [cytosol] + L-Malate [cytosol]
   Genes: WP_032381628.1 or WP_052055108.1 or WP_080730092.1

55. Namalate symporter (MALt4)
   L-Malate [extracellular space] + Sodium [extracellular space] -> L-Malate [cytosol] + Sodium [cytosol]
   Genes: WP_032383090.1

56. Maltose transport via ABC system (MALTabc), EC 3.6.3.19
   ATP [cytosol] + H2O [cytosol] + Maltose [extracellular space] -> ADP [cytosol] + H+ [cytosol] + Maltose [cytosol] + Phosphate [cytosol]
   Genes: WP_027498036.1 and J2S65_RS23485 [WP_027498037_1] and WP_027498038.1

57. MALTHPabc
   ATP [cytosol] + H2O [cytosol] + Maltoheptaose [extracellular space] -> ADP [cytosol] + H+ [cytosol] + Maltoheptaose [cytosol] + Phosphate [cytosol]
   Genes: WP_027498036.1 and J2S65_RS23485 [WP_027498037_1] and WP_027498038.1

58. Mannotetraose transport via ABC transporter (MANTTRabc)
   ATP [cytosol] + H2O [cytosol] + Mannotetraose [extracellular space] -> ADP [cytosol] + H+ [cytosol] + Phosphate [cytosol] + Mannotetraose [cytosol]

59. Magnesium transport in/out via permease (no H+) (MGt5)
   Magnesium [extracellular space] -> Magnesium [cytosol]
   Genes: J2S65_RS23455 [WP_027498032_1] or J2S65_RS23510 [WP_027498042_1]

60. Manganese transport via ABC system (MNabc), EC 3.6.3.35
   ATP [cytosol] + H2O [cytosol] + Mn2+ [extracellular space] -> ADP [cytosol] + H+ [cytosol] + Mn2+ [cytosol] + Phosphate [cytosol]
   Genes: J2S65_RS01100 [WP_027494335_1] and J2S65_RS01105 [WP_032364918_1] and WP_032382194.1

61. Manganese transport in via proton symport (MNt2)
   H+ [extracellular space] + Mn2+ [extracellular space] -> H+ [cytosol] + Mn2+ [cytosol]
   Genes: WP_032382624.1 or WP_032383150.1

62. Sodium proton antiporter (H:NA is 2) (NAt3_2)
   Sodium [cytosol] + 2 H+ [extracellular space] -> 2 H+ [cytosol] + Sodium [extracellular space]
   Genes: WP_052054960.1

63. Nickel transport via ABC system (NIabc), EC 3.6.3.24
   ATP [cytosol] + H2O [cytosol] + Nickel [extracellular space] -> ADP [cytosol] + H+ [cytosol] + Nickel [cytosol] + Phosphate [cytosol]
   Genes: nicT [WP_051365299_1]

64. O-antigen unit (O5) translocase (OAO5t3pp)
   H+ [periplasm] + Undecaprenyl diphosphate galactose-rhamnose-mannose-abequose-acetyl [cytosol] -> H+ [cytosol] + Undecaprenyl diphosphate galactose-rhamnose-mannose-abequose-acetyl [periplasm]

65. O-antigen unit (O5) translocase (OAO5t3ex)
   Undecaprenyl diphosphate galactose-rhamnose-mannose-abequose-acetyl [periplasm] -> Undecaprenyl diphosphate galactose-rhamnose-mannose-abequose-acetyl [extracellular space]

66. Octadecenoate transport via proton symport (OCDCEAt2pp)
   H+ [periplasm] + Octadecenoate (n-C18:1) [periplasm] -> H+ [cytosol] + Octadecenoate (n-C18:1) [cytosol]

67. Pdima translocase (PDIMAT)
   Phthiocerol dimycocerosate A (Mtb) [cytosol] -> Phthiocerol dimycocerosate A (Mtb) [extracellular space]

68. Phosphate transport via ABC system (PIabc), EC 3.6.3.27
   ATP [cytosol] + H2O [cytosol] + Phosphate [extracellular space] -> ADP [cytosol] + H+ [cytosol] + 2 Phosphate [cytosol]
   Genes: WP_032381647.1

69. L-proline transport via ABC system (PROabc)
   ATP [cytosol] + H2O [cytosol] + L-Proline [extracellular space] -> ADP [cytosol] + H+ [cytosol] + Phosphate [cytosol] + L-Proline [cytosol]
   Genes: WP_032365390.1 and WP_032365391.1 and J2S65_RS23415 [WP_032365502_1] and WP_032382479.1

70. D-ribose transport via ABC system (RIBabc), EC 3.6.3.17
   ATP [cytosol] + H2O [cytosol] + D-Ribose [extracellular space] -> ADP [cytosol] + H+ [cytosol] + Phosphate [cytosol] + D-Ribose [cytosol]
   Genes: (WP_027498036.1 and J2S65_RS23485 [WP_027498037_1] and WP_027498038.1) or (WP_032383996.1 and WP_052055104.1 and WP_080730100.1 and WP_080730126.1)

71. L-serine transport via ABC system (periplasm) (SERabcpp)
   ATP [cytosol] + H2O [cytosol] + L-Serine [periplasm] -> ADP [cytosol] + H+ [cytosol] + Phosphate [cytosol] + L-Serine [cytosol]
   Genes: J2S65_RS18945 [WP_027497263_1] and WP_032368063.1 and WP_032374321.1 and WP_051365155.1 and WP_052054896.1

72. SKMt2
   H+ [extracellular space] + Shikimate [extracellular space] <-> H+ [cytosol] + Shikimate [cytosol]
   Genes: WP_080730138.1

73. Sulfate transport in via proton symport (SO4t2)
   H+ [extracellular space] + Sulfate [extracellular space] -> H+ [cytosol] + Sulfate [cytosol]
   Genes: WP_032383327.1 or WP_032383334.1

74. Spermidine transport via ABC system (SPMDabc), EC 3.6.3.31
   ATP [cytosol] + H2O [cytosol] + Spermidine [extracellular space] -> ADP [cytosol] + H+ [cytosol] + Phosphate [cytosol] + Spermidine [cytosol]

75. Sulfur diffusion (St)
   Sulfur [extracellular space] <-> Sulfur [cytosol]
   Genes: none (spontaneous)

76. Sulfoacetate transport via ABC system (SULAabc)
   ATP [cytosol] + H2O [cytosol] + Sulfoacetate [extracellular space] -> ADP [cytosol] + H+ [cytosol] + Phosphate [cytosol] + Sulfoacetate [cytosol]

77. Sulfate transport via ABC system (SULabc), EC 3.6.3.25
   ATP [cytosol] + H2O [cytosol] + Sulfate [extracellular space] -> ADP [cytosol] + H+ [cytosol] + Phosphate [cytosol] + Sulfate [cytosol]
   Genes: cysW [WP_027497511_1] and J2S65_RS20235 [WP_032368179_1] and WP_032382756.1 and WP_080729955.1

78. L threonine reversible transport via proton symport (THRt2r)
   H+ [extracellular space] + L-Threonine [extracellular space] <-> H+ [cytosol] + L-Threonine [cytosol]
   Genes: J2S65_RS09210 [WP_027495673_1]

79. Trehalose  transport via ABC system (TREabc)
   ATP [cytosol] + H2O [cytosol] + Trehalose [extracellular space] -> ADP [cytosol] + H+ [cytosol] + Phosphate [cytosol] + Trehalose [cytosol]
   Genes: WP_027498036.1 and J2S65_RS23485 [WP_027498037_1] and WP_027498038.1

80. Thiosulfate transport via ABC system (TSULabc), EC 3.6.3.25
   ATP [cytosol] + H2O [cytosol] + Thiosulfate [extracellular space] -> ADP [cytosol] + H+ [cytosol] + Phosphate [cytosol] + Thiosulfate [cytosol]
   Genes: cysW [WP_027497511_1] and J2S65_RS20235 [WP_032368179_1] and WP_032382756.1 and WP_080729955.1

81. Tetradecanoate transport via proton symport (TTDCAt2pp)
   H+ [periplasm] + Tetradecanoate (n-C14:0) [periplasm] -> H+ [cytosol] + Tetradecanoate (n-C14:0) [cytosol]
   Genes: WP_080730155.1

82. Uracil transport in via proton symport (URAt2)
   H+ [extracellular space] + Uracil [extracellular space] -> H+ [cytosol] + Uracil [cytosol]
   Genes: WP_032383681.1

83. Urate permease (URATEt_1)
   H+ [extracellular space] + Urate [extracellular space] <-> H+ [cytosol] + Urate [cytosol]

84. Xanthine transport in via proton symport (XANt2)
   H+ [extracellular space] + Xanthine [extracellular space] -> H+ [cytosol] + Xanthine [cytosol]
   Genes: WP_032366654.1

85. D-xylose transport via ABC system (XYLabc)
   ATP [cytosol] + H2O [cytosol] + D-Xylose [extracellular space] -> ADP [cytosol] + H+ [cytosol] + Phosphate [cytosol] + D-Xylose [cytosol]
   Genes: (mmsB [WP_027495782_1] and chvE [WP_027495784_1] and mmsA [WP_032367932_1]) or (WP_027498036.1 and J2S65_RS23485 [WP_027498037_1] and WP_027498038.1)

86. D-xylose transport in via proton symport (XYLt2)
   H+ [extracellular space] + D-Xylose [extracellular space] -> H+ [cytosol] + D-Xylose [cytosol]
   Genes: WP_032384037.1

87. Cadminum transport out via antiport (CD2t4)
   Cadmium [cytosol] + H+ [extracellular space] + Potassium [extracellular space] -> H+ [cytosol] + Potassium [cytosol] + Cadmium [extracellular space]
   Genes: WP_032382572.1

88. NAKtr
   Potassium [cytosol] + Sodium [extracellular space] -> Sodium [cytosol] + Potassium [extracellular space]
   Genes: WP_032384105.1

89. Potassium ABC transporter (Kabc), EC 3.6.3.12
   ATP [cytosol] + H2O [cytosol] + Potassium [extracellular space] -> ADP [cytosol] + H+ [cytosol] + Potassium [cytosol] + Phosphate [cytosol]
   Genes: WP_032382405.1 and WP_032382406.1 and WP_032382407.1

90. Zinc transport out via antiport (ZN2t4)
   Zinc [cytosol] + H+ [extracellular space] + Potassium [extracellular space] -> H+ [cytosol] + Potassium [cytosol] + Zinc [extracellular space]
   Genes: WP_032382572.1

91. Citrate transport in via Zn complex (CITt15)
   Citrate [extracellular space] + H+ [extracellular space] + Zinc [extracellular space] -> Citrate [cytosol] + H+ [cytosol] + Zinc [cytosol]
   Genes: WP_032381604.1

92. Zinc transport via ABC system (ZNabc), EC 3.6.3.5
   ATP [cytosol] + H2O [cytosol] + Zinc [extracellular space] -> ADP [cytosol] + H+ [cytosol] + Phosphate [cytosol] + Zinc [cytosol]
   Genes: J2S65_RS01100 [WP_027494335_1] and J2S65_RS01105 [WP_032364918_1] and WP_032382194.1

93. Citrate transport in via Co complex (CITt13)
   Citrate [extracellular space] + Co2+ [extracellular space] + H+ [extracellular space] -> Citrate [cytosol] + Co2+ [cytosol] + H+ [cytosol]
   Genes: WP_032381604.1

94. Cobalt (Co+2) transport via diffusion (extracellular to cytoplasm) (COBALTt5)
   Co2+ [cytosol] <-> Co2+ [extracellular space]
   Genes: J2S65_RS23455 [WP_027498032_1]

95. Copper transport via ABC system (Cuabc), EC 3.6.3.4
   ATP [cytosol] + H2O [cytosol] + Cu2+ [extracellular space] -> ADP [cytosol] + Cu2+ [cytosol] + H+ [cytosol] + Phosphate [cytosol]
   Genes: WP_032381922.1

96. Copper export via ATPase (Cut1), EC 3.6.3.4
   ATP [cytosol] + Cu2+ [cytosol] + H2O [cytosol] -> ADP [cytosol] + H+ [cytosol] + Phosphate [cytosol] + Cu2+ [extracellular space]
   Genes: WP_027497602.1 or WP_032381922.1 or WP_080730175.1